Tropane, piperidine and pyridine alkaloid biosynthesis in Rickettsia prowazekii str. NMRC Madrid E
Subsystem of Path2Models BMID000000142757, a genome-scale metabolic model of Rickettsia prowazekii str. NMRC Madrid E. It holds 2 reactions and 1 gene.
The model assigns no subsystems; reactions are grouped by the KEGG pathway of their KEGG reaction, so a group may be only a fragment of its pathway. Arrows are two-way because the pipeline did not curate directions.

1. L-Phenylalanine:2-oxoglutarate aminotransferase, EC 2.6.1.1, 2.6.1.24, 2.6.1.42, 2.6.1.5, 2.6.1.57, 2.6.1.58, 2.6.1.60, 2.6.1.7, 2.6.1.9
   2-oxoglutarate + L-phenylalanine ⇌ keto-phenylpyruvate + L-glutamate  (intracellular)
   Genes: H374_660
   KEGG R00694

2. L-phenylalanine:pyruvate aminotransferase, EC 2.6.1.58
   pyruvate + L-phenylalanine ⇌ keto-phenylpyruvate + L-alanine zwitterion  (intracellular)
   Genes: H374_660
   KEGG R00692